Histidine metabolism in an organism or community that the file does not name
Subsystem of allOutput (diCenzo-GC/S_meliloti_pSymA_swapping), a genome-scale metabolic model of an organism or community that the file does not name. It holds 16 reactions and 29 genes.
The model file names no subsystems; reactions are grouped by the subsystem or pathway that their identifiers have in BiGG, VMH, KEGG or MetaCyc, so a group may be only a fragment of its pathway.

- ATP + PRPP => PPi + Phosphoribosyl-ATP in the cytosol. 1-(5-Phospho-D-ribosyl)-ATP:pyrophosphate phosphoribosyl-transferase (EC 2.4.2.17), encoded by (smc00917 and smc00918) or ((smc00917 and smc00918)).
- H2O + Phosphoribosyl-ATP => PPi + Phosphoribosyl-AMP in the cytosol. Phosphoribosyl-ATP pyrophosphohydrolase (EC 3.6.1.31), encoded by (smc02568 and smc01004) or ((smc02568 and smc01004)).
- H2O + Phosphoribosyl-AMP <=> phosphoribosylformiminoaicar-phosphate in the cytosol. 1-(5-phospho-D-ribosyl)-AMP 1,6-hydrolase (EC 3.5.4.19), encoded by (smc02568 and smc01004) or ((smc02568 and smc01004)).
- phosphoribosylformiminoaicar-phosphate <=> phosphoribulosylformimino-AICAR-phosphate in the cytosol. N-(5'-Phospho-D-ribosylformimino)-5-amino-1- (EC 5.3.1.16), encoded by smc02570 or (smc02570).
- L-Glutamine + phosphoribulosylformimino-AICAR-phosphate => H+ + L-Glutamate + D-erythro-imidazol-glycerol-phosphate + AICAR in the cytosol. Imidazole-glycerol-3-phosphate synthase (EC 2.4.2.-, 4.1.3.-, 4.3.2.10), encoded by (smc02569 and smc02572) or ((smc02569 and smc02572)).
- H2O + N-Formyl-L-glutamate <=> L-Glutamate + Formate in the cytosol. N-Formyl-L-glutamate amidohydrolase (EC 3.5.1.68), encoded by smb21164 or ((Annotated_BL225C.CDS.11237 or Annotated_BL225C.CDS.11222)).
- 2-Oxoglutarate + L-histidinol-phosphate <=> L-Glutamate + imidazole acetol-phosphate in the cytosol. 5-Amino-2-oxopentanoate:2-oxoglutarate aminotransferase (EC 2.6.1.9), encoded by (smc03885 and (smc02393 or smc00710 or Annotated_BL225C.CDS.11992)) or ((smc03885 and (smc02393 or smc00710))).
- D-erythro-imidazol-glycerol-phosphate => H2O + imidazole acetol-phosphate in the cytosol. D-erythro-1-(Imidazol-4-yl)glycerol 3-phosphate hydro-lyase (EC 4.2.1.19), encoded by smc02574 or (smc02574).
- H2O + 4-Imidazolone-5-propanoate => N-Formimino-L-glutamate in the cytosol. 4-imidazolone-5-propanoate amidohydrolase (EC 3.5.2.7), encoded by smb21166.
- H2O + N-Formimino-L-glutamate <=> NH3 + N-Formyl-L-glutamate in the cytosol. N-Formimino-L-glutamate iminohydrolase (EC 3.5.3.13), encoded by smc00673 or (smc00673).
- 4-Imidazolone-5-propanoate <=> H2O + Urocanate in the cytosol. 4,5-Dihydro-4-oxo-5-imidazolepropanoate hydro-lyase (EC 4.2.1.49), encoded by smb21163.
- H2O + L-histidinol-phosphate => H+ + Phosphate + L-Histidinol in the cytosol. L-Histidinol-phosphate phosphohydrolase (EC 3.1.3.15), encoded by (Annotated_BL225C.CDS.11962 or smc04042) or ((smc04042)).
- NAD + L-Histidinol <=> NADH + H+ + L-Histidinal in the cytosol. L-Histidinol:NAD+ oxidoreductase (EC 1.1.1.23), encoded by (Annotated_BL225C.CDS.11986 or smc02307) or ((smc02307)).
- NAD + H2O + L-Histidinal => NADH + 2 H+ + L-Histidine in the cytosol. L-Histidinal:NAD+ oxidoreductase (EC 1.1.1.23), encoded by (Annotated_BL225C.CDS.11986 or smc02307) or ((smc02307)).
- L-Histidine => NH3 + Urocanate in the cytosol. L-Histidine ammonia-lyase (EC 4.3.1.3), encoded by (smb21165 or smc00669 or Annotated_BL225C.CDS.12041) or ((smc00669)).
- NAD + H2O + Imidazole acetaldehyde => NADH + 2 H+ + 4-Imidazoleacetate in the cytosol. Imidazole acetaldehyde:NAD+ oxidoreductase (EC 1.2.1.3), encoded by (Annotated_BL225C.CDS.11514 or Annotated_BL225C.CDS.11056) or ((Annotated_BL225C.CDS.4108 or Annotated_BL225C.CDS.4109)).

Genes: smb21164, Annotated_BL225C.CDS.11237, Annotated_BL225C.CDS.11222, smc00917, smc00918, Annotated_BL225C.CDS.11986, smc02307, smb21165, smc00669, Annotated_BL225C.CDS.12041, smc00673, smb21166, smb21163, Annotated_BL225C.CDS.11962, smc04042, smc03885, smc02393, smc00710, Annotated_BL225C.CDS.11992, smc02574, smc02568, smc01004, Annotated_BL225C.CDS.11514, Annotated_BL225C.CDS.11056, Annotated_BL225C.CDS.4108, Annotated_BL225C.CDS.4109, smc02569, smc02572, smc02570